A KEGG organism pathway
Organism: Limnohabitans sp. 103DPR2 (Prokaryotes > Bacteria > Betaproteobacteria > Limnohabitans)
Genes are placed on KEGG's reference pathway by orthology. The organism may not use every step.

[Reaction sequence 1]
Step 1: Phthalate => cis-4,5-Dihydroxycyclohexa-1(6),2-diene-1,2-dicarboxylate. Phthalate + Oxygen + NADH + H+ <=> cis-4,5-Dihydroxycyclohexa-1(6),2-diene-1,2-dicarboxylate + NAD+ (R03630, EC 1.14.12.7). Catalysed by phthalate 4,5-dioxygenase: pht3_1 (L103DPR2_00195), pht3_2 (L103DPR2_00198), pht3_3 (L103DPR2_02573); phthalate 4,5-dioxygenase reductase component: pht2 (L103DPR2_02574).
Step 2: cis-4,5-Dihydroxycyclohexa-1(6),2-diene-1,2-dicarboxylate => 4,5-Dihydroxyphthalate. cis-4,5-Dihydroxycyclohexa-1(6),2-diene-1,2-dicarboxylate + NAD+ <=> 4,5-Dihydroxyphthalate + NADH + H+ (R05275, EC 1.3.1.64). Catalysed by phthalate 4,5-cis-dihydrodiol dehydrogenase: pht4_1 (L103DPR2_01699), pht4_2 (L103DPR2_02575).
Step 3: 4,5-Dihydroxyphthalate => 3,4-Dihydroxybenzoate. 4,5-Dihydroxyphthalate <=> 3,4-Dihydroxybenzoate + CO2 (R01635, EC 4.1.1.55). Catalysed by 4,5-dihydroxyphthalate decarboxylase: pht5_1 (L103DPR2_01692), pht5_3 (L103DPR2_02571).

[Further reactions]
- 3,4-Dihydroxybenzoate => 4-Carboxy-2-hydroxymuconate semialdehyde. 3,4-Dihydroxybenzoate + Oxygen <=> 4-Carboxy-2-hydroxymuconate semialdehyde (R01632, EC 1.13.11.8). Catalysed by protocatechuate 4,5-dioxygenase, alpha chain: ligA_1 (L103DPR2_01497), ligA_2 (L103DPR2_01514); protocatechuate 4,5-dioxygenase, beta chain: ligB_1 (L103DPR2_01498), ligB_2 (L103DPR2_01515).
- 4-Hydroxyphthalate => 3-Hydroxybenzoate. 4-Hydroxyphthalate <=> 3-Hydroxybenzoate + CO2 (R05375, EC 4.1.1.55). Catalysed by 4,5-dihydroxyphthalate decarboxylase: pht5_1, pht5_3.
- Fluorene => Fluoren-9-ol. Fluorene + Oxygen + NADH + H+ <=> Fluoren-9-ol + NAD+ + H2O (R05422, EC 1.14.12.12, 1.14.12.-). Catalysed by naphthalene 1,2-dioxygenase ferredoxin component: ndoA (L103DPR2_01956).
- Fluorene => (+)-(3S,4R)-cis-3,4-Dihydroxy-3,4-dihydrofluorene. Fluorene + Oxygen + NADH + H+ <=> (+)-(3S,4R)-cis-3,4-Dihydroxy-3,4-dihydrofluorene + NAD+ (R05423, EC 1.14.12.12). Catalysed by naphthalene 1,2-dioxygenase ferredoxin component: ndoA.
- Anthracene => Anthracene-cis-1,2-dihydrodiol. Anthracene + Oxygen + NADH + H+ <=> Anthracene-cis-1,2-dihydrodiol + NAD+ (R07704, EC 1.14.12.12). Catalysed by naphthalene 1,2-dioxygenase ferredoxin component: ndoA.
- Benzo[a]pyrene => Benzo[a]pyrene-cis-9,10-dihydrodiol. Benzo[a]pyrene + Oxygen + NADH + H+ <=> Benzo[a]pyrene-cis-9,10-dihydrodiol + NAD+ (R09159, EC 1.14.12.12). Catalysed by naphthalene 1,2-dioxygenase ferredoxin component: ndoA.

[Other genes on the map]
- pht3_4 (L103DPR2_02721): Phthalate 4,5-dioxygenase oxygenase subunit

Name of this pathway: Polycyclic aromatic hydrocarbon degradation - Limnohabitans sp. 103DPR2
KEGG pathway lim00624
Class: Metabolism > Xenobiotics biodegradation and metabolism

[Modules complete in this genome]
- Phthalate degradation, phthalate => protocatechuate (M00623)
